Carbon fixation pathways in prokaryotes in Streptomyces albus J1074
Subsystem of KEGG-2 (Salb-GEM), a genome-scale metabolic model of Streptomyces albus J1074. It holds 31 reactions and 62 genes.

reaction | equation | compartment | EC | gene rule | PMID
R00134: formate:NADP+ oxidoreductase | NADP+ + Formate <=> NADPH + CO2 + H+ | system | 1.17.1.10 | WP_003948731.1 | -
R00235: Acetate:CoA ligase (AMP-forming) | ATP + CoA + Acetate <=> Diphosphate + AMP + Acetyl-CoA | system | 6.2.1.1 | WP_015507662.1 or WP_041826607.1 or WP_086014546.1 or WP_003951701.1 | -
R00230: acetyl-CoA:phosphate acetyltransferase | Orthophosphate + Acetyl-CoA <=> CoA + Acetyl phosphate | system | 2.3.1.8 | WP_003950938.1 | -
R00315: ATP:acetate phosphotransferase | ATP + Acetate <=> ADP + Acetyl phosphate | system | 2.7.2.1, 2.7.2.15 | WP_003950937.1 | -
R00237: (3S)-citramalyl-CoA pyruvate-lyase (acetyl-CoA-forming) | (3S)-Citramalyl-CoA <=> Pyruvate + Acetyl-CoA | system | 4.1.3.25 | WP_003951894.1 or WP_008415931.1 | -
R00206: ATP:pyruvate,phosphate phosphotransferase | ATP + Orthophosphate + Pyruvate <=> Diphosphate + AMP + Phosphoenolpyruvate | system | 2.7.9.1 | WP_003947924.1 | -
R00345: phosphate:oxaloacetate carboxy-lyase (adding phosphate;phosphoenolpyruvate-forming); | Orthophosphate + Oxaloacetate <=> H2O + CO2 + Phosphoenolpyruvate | system | 4.1.1.31 | WP_050777441.1 | -
R01196: pyruvate:ferredoxin 2-oxidoreductase (CoA-acetylating) | CO2 + Acetyl-CoA + 2 H+ + 2 Reduced ferredoxin <=> CoA + Pyruvate + 2 Oxidized ferredoxin | system | 1.2.7.1, 1.2.7.11 | WP_003948694.1 or WP_003948695.1 | -
R01197: 2-oxoglutarate:ferredoxin oxidoreductase (decarboxylating) | CO2 + 2 H+ + Succinyl-CoA + 2 Reduced ferredoxin <=> CoA + 2-Oxoglutarate + 2 Oxidized ferredoxin | system | 1.2.7.3, 1.2.7.11 | WP_003948694.1 or WP_003948695.1 | -
R00238: Acetyl-CoA:acetyl-CoA C-acetyltransferase | 2 Acetyl-CoA <=> CoA + Acetoacetyl-CoA | system | 2.3.1.9 | WP_003950907.1 or WP_003950198.1 or WP_003952132.1 or WP_003950367.1 or WP_008404371.1 or WP_003948782.1 | -
R01975: (S)-3-Hydroxybutanoyl-CoA:NAD+ oxidoreductase | NAD+ + (S)-3-Hydroxybutanoyl-CoA <=> NADH + H+ + Acetoacetyl-CoA | system | 1.1.1.35 | WP_003950892.1 or WP_003950196.1 or WP_003952055.1 or WP_003951578.1 or WP_003950965.1 or WP_003948346.1 or WP_003950197.1 | -
R00473: L-malyl-CoA glyoxylate-lyase (acetyl-CoA-forming) | L-Malyl-CoA <=> Acetyl-CoA + Glyoxylate | system | 4.1.3.24 | WP_003951894.1 | -
R00742: acetyl-CoA:carbon-dioxide ligase (ADP-forming) | ATP + Acetyl-CoA + HCO3- <=> ADP + Orthophosphate + Malonyl-CoA | system | 6.4.1.2 | WP_003948167.1 or WP_015507331.1 or WP_003948354.1 or WP_015507441.1 or WP_003948349.1 or WP_003951066.1 | -
R00934: L-erythro-3-methylmalyl-CoA glyoxylate-lyase (propanoyl-CoA-forming) | Glyoxylate + Propanoyl-CoA <=> L-erythro-3-Methylmalyl-CoA | system | 4.1.3.24 | WP_003951894.1 | -
R00342: (S)-malate:NAD+ oxidoreductase | NAD+ + (S)-Malate <=> NADH + Oxaloacetate + H+ | system | 1.1.1.37, 1.1.1.299 | WP_003948493.1 | -
R00405: Succinate:CoA ligase (ADP-forming) | ATP + CoA + Succinate <=> ADP + Orthophosphate + Succinyl-CoA | system | 6.2.1.5 | WP_003948505.1 or WP_003948506.1 | -
R00833: (R)-Methylmalonyl-CoA CoA-carbonylmutase | (R)-Methylmalonyl-CoA <=> Succinyl-CoA | system | 5.4.99.2 | WP_003947711.1 or WP_003947710.1 or WP_003950928.1 or WP_003948512.1 | -
R09280: succinate-semialdehyde:NADP+ oxidoreductase (CoA-acylating) | NADPH + H+ + Succinyl-CoA <=> NADP+ + CoA + Succinate semialdehyde | system | 1.2.1.76 | WP_003951171.1 or WP_003948913.1 | -
R09281: 4-hydroxybutanoate:NADP+ oxidoreductase | NADP+ + 4-Hydroxybutanoic acid <=> NADPH + H+ + Succinate semialdehyde | system | 1.1.1.- | WP_015508313.1 | -
R01082: (S)-malate hydro-lyase (fumarate-forming) | (S)-Malate <=> H2O + Fumarate | system | 4.2.1.2 | WP_003948242.1 or WP_003948244.1 | -
R02164: succinate:quinone oxidoreductase | Succinate + Quinone <=> Fumarate + Hydroquinone (C15603) | system | 1.3.5.1, 1.3.5.4 | WP_003948438.1 or WP_003946725.1 or WP_003948439.1 or WP_003946724.1 | -
R01325: citrate hydro-lyase (cis-aconitate-forming) | Citrate <=> H2O + cis-Aconitate | system | 4.2.1.3 | WP_003951564.1 | -
R01900: isocitrate hydro-lyase (cis-aconitate-forming) | Isocitrate <=> H2O + cis-Aconitate | system | 4.2.1.3 | WP_003951564.1 | -
R01859: propanoyl-CoA:carbon-dioxide ligase (ADP-forming) | ATP + Propanoyl-CoA + HCO3- <=> ADP + Orthophosphate + (S)-Methylmalonyl-CoA | system | 6.4.1.3 | WP_003948167.1 or WP_015507331.1 or WP_003948354.1 or WP_003948349.1 or WP_003951066.1 or WP_003948166.1 or WP_003950073.1 | -
R03026: (S)-3-hydroxybutanoyl-CoA hydro-lyase | (S)-3-Hydroxybutanoyl-CoA <=> H2O + Crotonoyl-CoA | system | 4.2.1.17 | WP_003950892.1 or WP_003950196.1 or WP_003952055.1 or WP_003951578.1 or WP_003952017.1 or WP_015506712.1 or WP_003952196.1 or WP_003950965.1 or WP_003948346.1 or WP_003950078.1 or WP_003950197.1 or WP_003952073.1 or WP_003947401.1 | -
R03045: 3-Hydroxypropionyl-CoA hydro-lyase | 3-Hydroxypropionyl-CoA <=> H2O + Propenoyl-CoA | system | 4.2.1.17, 4.2.1.116 | WP_003952055.1 or WP_003951578.1 or WP_003952017.1 or WP_003952196.1 or WP_003950965.1 or WP_003948346.1 or WP_003950078.1 or WP_003950197.1 or WP_003952073.1 or WP_003947401.1 | -
R07168: 5-methyltetrahydrofolate:NAD+ oxidoreductase | NAD+ + 5-Methyltetrahydrofolate <=> NADH + H+ + 5,10-Methylenetetrahydrofolate | system | 1.5.1.20 | WP_003947600.1 | -
R01220: 5,10-methylenetetrahydrofolate:NADP+ oxidoreductase | NADP+ + 5,10-Methylenetetrahydrofolate <=> NADPH + 5,10-Methenyltetrahydrofolate | system | 1.5.1.5 | WP_003947131.1 or WP_003948498.1 | -
R01655: 5,10-Methenyltetrahydrofolate 5-hydrolase (decyclizing) | H2O + 5,10-Methenyltetrahydrofolate <=> H+ + 10-Formyltetrahydrofolate | system | 3.5.4.9 | WP_003947131.1 or WP_003948498.1 | -
R09279: 4-hydroxybutanoate:CoA ligase (AMP-forming) | ATP + CoA + 4-Hydroxybutanoic acid <=> Diphosphate + AMP + 4-Hydroxybutyryl-CoA | system | 6.2.1.40 | WP_003951701.1 | -
R09289: 3-hydroxypropionate:NADP+ oxidoreductase | NADP+ + 3-Hydroxypropanoate <=> NADPH + H+ + 3-Oxopropanoate | system | 1.1.1.298, 1.1.1.- | WP_003948235.1 or WP_003948818.1 | -

Genes: WP_003948731.1, WP_003947924.1, WP_003950938.1, WP_015507662.1, WP_041826607.1, WP_086014546.1, WP_003951701.1, WP_003951894.1, WP_008415931.1, WP_003950907.1, WP_003950198.1, WP_003952132.1, WP_003950367.1, WP_008404371.1, WP_003948782.1, WP_003950937.1, WP_003948493.1, WP_050777441.1, WP_003948505.1, WP_003948506.1, WP_003948167.1, WP_015507331.1, WP_003948354.1, WP_015507441.1, WP_003948349.1, WP_003951066.1, WP_003947711.1, WP_003947710.1, WP_003950928.1, WP_003948512.1, WP_003948242.1, WP_003948244.1, WP_003948694.1, WP_003948695.1, WP_003947131.1, WP_003948498.1, WP_003951564.1, WP_003948166.1, WP_003950073.1, WP_003950892.1, WP_003950196.1, WP_003952055.1, WP_003951578.1, WP_003950965.1, WP_003948346.1, WP_003950197.1, WP_003948438.1, WP_003946725.1, WP_003948439.1, WP_003946724.1, WP_003952017.1, WP_015506712.1, WP_003952196.1, WP_003950078.1, WP_003952073.1, WP_003947401.1, WP_003947600.1, WP_003951171.1, WP_003948913.1, WP_015508313.1, WP_003948235.1, WP_003948818.1